Transport, extracellular in an organism or community that the file does not name
Subsystem of iCTH669 (Wheaties91/ctherm_tsacch_coculture), a genome-scale metabolic model of an organism or community that the file does not name. It holds 16 reactions and 15 genes.
The model file names no subsystems; reactions are grouped by the subsystem or pathway that their identifiers have in BiGG, VMH, KEGG or MetaCyc, so a group may be only a fragment of its pathway.

1. H2O transport via diffusion (H2Ot)
   H2O_e [extracellular space] <-> H2O_c [cytosol]

2. ATPase (ATPS), EC 3.6.1.3, 3.6.1.5, 3.6.1.8, 3.6.1.15, 7.1.2.2
   ATP_c [cytosol] + H2O_c [cytosol] + H plus c [cytosol] <-> ADP_c [cytosol] + 2 H plus e [extracellular space] + Phosphate_c [cytosol]
   Genes: GenBank_ATP_synthase_F1,_alpha_subunit_Clo1313_0193 or GenBank_ATP_synthase_F1,_beta_subunit_Clo1313_0195 or GenBank_H+transporting_two__sector_ATPase_alpha/beta_subunit_central_region_Clo1313_2940 or GenBank_V__type_ATPase_116_kDa_subunit_Clo1313_2935 or GenBank_H+transporting_two__sector_ATPase_E_subunit_Clo1313_2937 or GenBank_H+transporting_two__sector_ATPase_alpha/beta_subunit_central_region_Clo1313_2941 or GenBank_non__canonical_purine_NTP_pyrophosphatase,_rdgB/HAM1_family_Clo1313_2044 or GenBank_hypothetical_protein_Clo1313_2934 or GenBank_ATPase_associated_with_various_cellular_activities_AAA_3_Clo1313_1159 or GenBank_GTP__binding_protein_YchF_Clo1313_1342 or GenBank_ATPase_associated_with_various_cellular_activities_AAA_3_Clo1313_1076 or GenBank_AAA_ATPase_central_domain_protein_Clo1313_2950 or GenBank_ATPase_associated_with_various_cellular_activities_AAA_3_Clo1313_1976

3. Citrate reversible transport via abc system (CITt2)
   ATP_c [cytosol] + Citrate_c [extracellular space] + H2O_c [cytosol] <-> ADP_c [cytosol] + Citrate_c [cytosol] + H plus c [cytosol] + Phosphate_c [cytosol]
   Genes: GenBank_Citrate_transporter_Clo1313_0682

4. formate reversible transport via proton symport (FORt2r)
   Formate_c [cytosol] + H plus c [cytosol] -> Formate_e [extracellular space] + H plus e [extracellular space]

5. pyruvate transport via proton symport (PYRt2r)
   Pyruvate_c [cytosol] + H plus c [cytosol] -> Pyruvate_e [extracellular space] + H plus e [extracellular space]

6. malate transport via proton symport (MALt2)
   L Malate c [cytosol] + H plus c [cytosol] -> L Malate e [extracellular space] + H plus e [extracellular space]

7. fumarate transport via proton symport (FUMt2)
   Fumarate_c [cytosol] + H plus c [cytosol] -> Fumarate_e [extracellular space] + H plus e [extracellular space]

8. CO2 transporter via diffusion (CO2t)
   CO2_e [extracellular space] <-> CO2_c [cytosol]

9. format diffusion (FORt)
   Formate_c [cytosol] -> Formate_e [extracellular space]

10. pyruvate transport via diffusion (PYRt)
   Pyruvate_c [cytosol] -> Pyruvate_e [extracellular space]

11. malate transport via diffusion (MALt)
   L Malate c [cytosol] -> L Malate e [extracellular space]

12. Isobutyl alcohol transport extracellular (IBUTOHt)
   Isobutyl alcohol c [cytosol] <-> Isobutyl alcohol e [extracellular space]

13. fumarate transport via diffusion (FUMt)
   Fumarate_c [cytosol] -> Fumarate_e [extracellular space]

14. Xylitol transport via passive diffusion (XYLTt)
   Xylitol_e [extracellular space] <-> Xylitol_c [cytosol]

15. Ethanol transport via diffusion (ETOHt)
   Ethanol_c [cytosol] <-> Ethanol_e [extracellular space]

16. sodium/calcium antiport (CAt7r)
   Ca2 plus e [extracellular space] + Na plus c [cytosol] <-> Ca2 plus c [cytosol] + Na plus e [extracellular space]
   Genes: GenBank_sodium/calcium_exchanger_membrane_region_Clo1313_0724